. (ModelSEED/MicrobiomeNotebooks): Phenylalanine metabolism
Organism: [Bacteroides] pectinophilus ATCC 43243
3 reactions and 10 genes.
The model file names no subsystems; reactions are grouped by the subsystem or pathway that their identifiers have in BiGG, VMH, KEGG or MetaCyc, so a group may be only a fragment of its pathway.

reaction | equation | compartment | EC | gene rule | PMID
acetaldehyde:NAD+ oxidoreductase (CoA-acetylating) | NAD + CoA + Acetaldehyde <=> NADH + Acetyl-CoA + H+ | cytosol | 1.2.1.10 | IIKDLL_14460 or IIKDLL_01715 or IIKDLL_14460 | -
4-hydroxy-2-oxopentanoate pyruvate-lyase (acetaldehyde-forming) | Pyruvate + Acetaldehyde <=> 4-Hydroxy-2-oxovalerate | cytosol | 4.1.3.39 | IIKDLL_07130 | -
L-Phenylalanine:2-oxoglutarate aminotransferase | 2-Oxoglutarate + L-Phenylalanine <=> L-Glutamate + Phenylpyruvate | cytosol | 2.6.1.1, 2.6.1.5, 2.6.1.57 | IIKDLL_00835 or IIKDLL_01660 or IIKDLL_01935 or IIKDLL_05780 or IIKDLL_06745 or IIKDLL_10310 or IIKDLL_05780 or IIKDLL_05785 | -

Genes: IIKDLL_14460, IIKDLL_01715, IIKDLL_07130, IIKDLL_00835, IIKDLL_01660, IIKDLL_01935, IIKDLL_05780, IIKDLL_06745, IIKDLL_10310, IIKDLL_05785